Fatty acid biosynthesis - Helicobacter pylori HPAG1
KEGG pathway hpa00061
Organism: Helicobacter pylori HPAG1 (Prokaryotes > Bacteria > Campylobacterota > Helicobacter)
Projected from a reference pathway through KEGG orthologs, so not all of it need apply to this organism.
Class: Metabolism > Lipid metabolism

[Fatty acid biosynthesis, elongation (module M00083, complete in this genome)]
(1) Acetyl-[acyl-carrier protein] + Malonyl-[acyl-carrier protein] => Acetoacetyl-[acp]. Acetyl-[acyl-carrier protein] + Malonyl-[acyl-carrier protein] <=> Acetoacetyl-[acp] + CO2 + Acyl-carrier protein (R04355, EC 2.3.1.179). Catalysed by 3-oxoacyl-[acyl-carrier-protein] synthase II: HPAG1_0536.
(2) Acetoacetyl-[acp] <=> (3R)-3-Hydroxybutanoyl-[acyl-carrier protein]. (3R)-3-Hydroxybutanoyl-[acyl-carrier protein] + NADP+ <=> Acetoacetyl-[acp] + NADPH + H+ (R04533, EC 1.1.1.100). Catalysed by 3-oxoacyl-[acyl-carrier protein] reductase: HPAG1_0540.
(3) (3R)-3-Hydroxybutanoyl-[acyl-carrier protein] <=> But-2-enoyl-[acyl-carrier protein]. (3R)-3-Hydroxybutanoyl-[acyl-carrier protein] <=> But-2-enoyl-[acyl-carrier protein] + H2O (R04428, EC 4.2.1.59). Catalysed by 3-hydroxyacyl-[acyl-carrier-protein] dehydratase: HPAG1_1322.
(4) But-2-enoyl-[acyl-carrier protein] <=> Butyryl-[acp]. Butyryl-[acp] + NAD+ <=> But-2-enoyl-[acyl-carrier protein] + NADH + H+ (R04429, EC 1.3.1.9). Catalysed by enoyl-[acyl-carrier protein] reductase I: HPAG1_0189. Alternatively: Butyryl-[acp] + NADP+ <=> But-2-enoyl-[acyl-carrier protein] + NADPH + H+ (R04430, EC 1.3.1.10). Catalysed by enoyl-[acyl-carrier protein] reductase I: HPAG1_0189.
(5) Butyryl-[acp] + Malonyl-[acyl-carrier protein] => 3-Oxohexanoyl-[acp]. Butyryl-[acp] + Malonyl-[acyl-carrier protein] <=> 3-Oxohexanoyl-[acp] + CO2 + Acyl-carrier protein (R04952, EC 2.3.1.179). Catalysed by 3-oxoacyl-[acyl-carrier-protein] synthase II: HPAG1_0536.
(6) 3-Oxohexanoyl-[acp] <=> (3R)-3-Hydroxyhexanoyl-[acyl-carrier protein]. (3R)-3-Hydroxyhexanoyl-[acyl-carrier protein] + NADP+ <=> 3-Oxohexanoyl-[acp] + NADPH + H+ (R04953, EC 1.1.1.100). Catalysed by 3-oxoacyl-[acyl-carrier protein] reductase: HPAG1_0540.
(7) (3R)-3-Hydroxyhexanoyl-[acyl-carrier protein] <=> trans-Hex-2-enoyl-[acp]. (3R)-3-Hydroxyhexanoyl-[acyl-carrier protein] <=> trans-Hex-2-enoyl-[acp] + H2O (R04954, EC 4.2.1.59). Catalysed by 3-hydroxyacyl-[acyl-carrier-protein] dehydratase: HPAG1_1322.
(8) trans-Hex-2-enoyl-[acp] <=> Hexanoyl-[acp]. Hexanoyl-[acp] + NAD+ <=> trans-Hex-2-enoyl-[acp] + NADH + H+ (R04955, EC 1.3.1.9). Catalysed by enoyl-[acyl-carrier protein] reductase I: HPAG1_0189. Alternatively: Hexanoyl-[acp] + NADP+ <=> trans-Hex-2-enoyl-[acp] + NADPH + H+ (R04956, EC 1.3.1.10). Catalysed by enoyl-[acyl-carrier protein] reductase I: HPAG1_0189.
(9) Hexanoyl-[acp] + Malonyl-[acyl-carrier protein] => 3-Oxooctanoyl-[acp]. Hexanoyl-[acp] + Malonyl-[acyl-carrier protein] <=> 3-Oxooctanoyl-[acp] + CO2 + Acyl-carrier protein (R04957, EC 2.3.1.179). Catalysed by 3-oxoacyl-[acyl-carrier-protein] synthase II: HPAG1_0536.
(10) 3-Oxooctanoyl-[acp] <=> (3R)-3-Hydroxyoctanoyl-[acyl-carrier protein]. (3R)-3-Hydroxyoctanoyl-[acyl-carrier protein] + NADP+ <=> 3-Oxooctanoyl-[acp] + NADPH + H+ (R04536, EC 1.1.1.100). Catalysed by 3-oxoacyl-[acyl-carrier protein] reductase: HPAG1_0540.
(11) (3R)-3-Hydroxyoctanoyl-[acyl-carrier protein] <=> trans-Oct-2-enoyl-[acp]. (3R)-3-Hydroxyoctanoyl-[acyl-carrier protein] <=> trans-Oct-2-enoyl-[acp] + H2O (R04537, EC 4.2.1.59). Catalysed by 3-hydroxyacyl-[acyl-carrier-protein] dehydratase: HPAG1_1322.
(12) trans-Oct-2-enoyl-[acp] <=> Octanoyl-[acp]. Octanoyl-[acp] + NAD+ <=> trans-Oct-2-enoyl-[acp] + NADH + H+ (R04958, EC 1.3.1.9). Catalysed by enoyl-[acyl-carrier protein] reductase I: HPAG1_0189. Alternatively: Octanoyl-[acp] + NADP+ <=> trans-Oct-2-enoyl-[acp] + NADPH + H+ (R04959, EC 1.3.1.10). Catalysed by enoyl-[acyl-carrier protein] reductase I: HPAG1_0189.
(13) Octanoyl-[acp] + Malonyl-[acyl-carrier protein] => 3-Oxodecanoyl-[acp]. Octanoyl-[acp] + Malonyl-[acyl-carrier protein] <=> 3-Oxodecanoyl-[acp] + CO2 + Acyl-carrier protein (R04960, EC 2.3.1.179). Catalysed by 3-oxoacyl-[acyl-carrier-protein] synthase II: HPAG1_0536.
(14) 3-Oxodecanoyl-[acp] <=> (3R)-3-Hydroxydecanoyl-[acyl-carrier protein]. (3R)-3-Hydroxydecanoyl-[acyl-carrier protein] + NADP+ <=> 3-Oxodecanoyl-[acp] + NADPH (R04534, EC 1.1.1.100). Catalysed by 3-oxoacyl-[acyl-carrier protein] reductase: HPAG1_0540.
(15) (3R)-3-Hydroxydecanoyl-[acyl-carrier protein] <=> trans-Dec-2-enoyl-[acp]. (3R)-3-Hydroxydecanoyl-[acyl-carrier protein] <=> trans-Dec-2-enoyl-[acp] + H2O (R04535, EC 4.2.1.59). Catalysed by 3-hydroxyacyl-[acyl-carrier-protein] dehydratase: HPAG1_1322.
(16) trans-Dec-2-enoyl-[acp] <=> Decanoyl-[acp]. Decanoyl-[acp] + NAD+ <=> trans-Dec-2-enoyl-[acp] + NADH + H+ (R04961, EC 1.3.1.9). Catalysed by enoyl-[acyl-carrier protein] reductase I: HPAG1_0189. Alternatively: Decanoyl-[acp] + NADP+ <=> trans-Dec-2-enoyl-[acp] + NADPH + H+ (R04962, EC 1.3.1.10). Catalysed by enoyl-[acyl-carrier protein] reductase I: HPAG1_0189.
(17) Decanoyl-[acp] + Malonyl-[acyl-carrier protein] => 3-Oxododecanoyl-[acp]. Decanoyl-[acp] + Malonyl-[acyl-carrier protein] <=> 3-Oxododecanoyl-[acp] + CO2 + Acyl-carrier protein (R04963, EC 2.3.1.179). Catalysed by 3-oxoacyl-[acyl-carrier-protein] synthase II: HPAG1_0536.
(18) 3-Oxododecanoyl-[acp] <=> (3R)-3-Hydroxydodecanoyl-[acyl-carrier protein]. (3R)-3-Hydroxydodecanoyl-[acyl-carrier protein] + NADP+ <=> 3-Oxododecanoyl-[acp] + NADPH + H+ (R04964, EC 1.1.1.100). Catalysed by 3-oxoacyl-[acyl-carrier protein] reductase: HPAG1_0540.
(19) (3R)-3-Hydroxydodecanoyl-[acyl-carrier protein] <=> trans-Dodec-2-enoyl-[acp]. (3R)-3-Hydroxydodecanoyl-[acyl-carrier protein] <=> trans-Dodec-2-enoyl-[acp] + H2O (R04965, EC 4.2.1.59). Catalysed by 3-hydroxyacyl-[acyl-carrier-protein] dehydratase: HPAG1_1322.
(20) trans-Dodec-2-enoyl-[acp] <=> Dodecanoyl-[acyl-carrier protein]. Dodecanoyl-[acyl-carrier protein] + NAD+ <=> trans-Dodec-2-enoyl-[acp] + NADH + H+ (R04724, EC 1.3.1.9). Catalysed by enoyl-[acyl-carrier protein] reductase I: HPAG1_0189. Alternatively: Dodecanoyl-[acyl-carrier protein] + NADP+ <=> trans-Dodec-2-enoyl-[acp] + NADPH + H+ (R04725, EC 1.3.1.10). Catalysed by enoyl-[acyl-carrier protein] reductase I: HPAG1_0189.
(21) Dodecanoyl-[acyl-carrier protein] + Malonyl-[acyl-carrier protein] => 3-Oxotetradecanoyl-[acp]. Dodecanoyl-[acyl-carrier protein] + Malonyl-[acyl-carrier protein] <=> 3-Oxotetradecanoyl-[acp] + CO2 + Acyl-carrier protein (R04726, EC 2.3.1.179). Catalysed by 3-oxoacyl-[acyl-carrier-protein] synthase II: HPAG1_0536.
(22) 3-Oxotetradecanoyl-[acp] <=> (3R)-3-Hydroxytetradecanoyl-[acyl-carrier protein]. (3R)-3-Hydroxytetradecanoyl-[acyl-carrier protein] + NADP+ <=> 3-Oxotetradecanoyl-[acp] + NADPH + H+ (R04566, EC 1.1.1.100). Catalysed by 3-oxoacyl-[acyl-carrier protein] reductase: HPAG1_0540.
(23) (3R)-3-Hydroxytetradecanoyl-[acyl-carrier protein] <=> trans-Tetradec-2-enoyl-[acp]. (3R)-3-Hydroxytetradecanoyl-[acyl-carrier protein] <=> trans-Tetradec-2-enoyl-[acp] + H2O (R04568, EC 4.2.1.59). Catalysed by 3-hydroxyacyl-[acyl-carrier-protein] dehydratase: HPAG1_1322.
(24) trans-Tetradec-2-enoyl-[acp] <=> Tetradecanoyl-[acp]. Tetradecanoyl-[acp] + NAD+ <=> trans-Tetradec-2-enoyl-[acp] + NADH + H+ (R04966, EC 1.3.1.9). Catalysed by enoyl-[acyl-carrier protein] reductase I: HPAG1_0189. Alternatively: Tetradecanoyl-[acp] + NADP+ <=> trans-Tetradec-2-enoyl-[acp] + NADPH + H+ (R04967, EC 1.3.1.10). Catalysed by enoyl-[acyl-carrier protein] reductase I: HPAG1_0189.
(25) Tetradecanoyl-[acp] + Malonyl-[acyl-carrier protein] => 3-Oxohexadecanoyl-[acp]. Tetradecanoyl-[acp] + Malonyl-[acyl-carrier protein] <=> 3-Oxohexadecanoyl-[acp] + CO2 + Acyl-carrier protein (R04968, EC 2.3.1.179). Catalysed by 3-oxoacyl-[acyl-carrier-protein] synthase II: HPAG1_0536.
(26) 3-Oxohexadecanoyl-[acp] <=> (3R)-3-Hydroxypalmitoyl-[acyl-carrier protein]. (3R)-3-Hydroxypalmitoyl-[acyl-carrier protein] + NADP+ <=> 3-Oxohexadecanoyl-[acp] + NADPH + H+ (R04543, EC 1.1.1.100). Catalysed by 3-oxoacyl-[acyl-carrier protein] reductase: HPAG1_0540.
(27) (3R)-3-Hydroxypalmitoyl-[acyl-carrier protein] <=> trans-Hexadec-2-enoyl-[acp]. (3R)-3-Hydroxypalmitoyl-[acyl-carrier protein] <=> trans-Hexadec-2-enoyl-[acp] + H2O (R04544, EC 4.2.1.59). Catalysed by 3-hydroxyacyl-[acyl-carrier-protein] dehydratase: HPAG1_1322.
(28) trans-Hexadec-2-enoyl-[acp] <=> Hexadecanoyl-[acp]. Hexadecanoyl-[acp] + NAD+ <=> trans-Hexadec-2-enoyl-[acp] + NADH + H+ (R04969, EC 1.3.1.9). Catalysed by enoyl-[acyl-carrier protein] reductase I: HPAG1_0189. Alternatively: Hexadecanoyl-[acp] + NADP+ <=> trans-Hexadec-2-enoyl-[acp] + NADPH + H+ (R04970, EC 1.3.1.10). Catalysed by enoyl-[acyl-carrier protein] reductase I: HPAG1_0189.

[Fatty acid biosynthesis, initiation (module M00082, complete in this genome)]
(1) Acetyl-CoA <=> Malonyl-CoA. ATP + Acetyl-CoA + HCO3- <=> ADP + Orthophosphate + Malonyl-CoA (R00742, EC 6.4.1.2). Catalysed by acetyl-CoA carboxylase, biotin carboxylase subunit: HPAG1_1022; acetyl-CoA carboxylase carboxyl transferase subunit alpha: HPAG1_0535; acetyl-CoA carboxylase carboxyl transferase subunit beta: HPAG1_0934; acetyl-CoA carboxylase biotin carboxyl carrier protein: HPAG1_1021.
(2) Malonyl-CoA => Malonyl-[acyl-carrier protein]. Malonyl-CoA + Acyl-carrier protein <=> CoA + Malonyl-[acyl-carrier protein] (R01626, EC 2.3.1.39). Catalysed by [acyl-carrier-protein] S-malonyltransferase: HPAG1_0091.
(3) From the substrate of step 1: Acetyl-CoA => Acetyl-[acyl-carrier protein]. Reaction R01624. No gene is listed for this step.
(4) Acetyl-[acyl-carrier protein] + Malonyl-[acyl-carrier protein] => Acetoacetyl-[acp]. Reaction R04355 (HPAG1_0536), as in step 1 of module M00083.
Alternative to steps 3-4: Acetyl-CoA + Malonyl-[acyl-carrier protein] => Acetoacetyl-[acp]. Acetyl-CoA + Malonyl-[acyl-carrier protein] <=> Acetoacetyl-[acp] + CoA + CO2 (R10707, EC 2.3.1.180). Catalysed by 3-oxoacyl-[acyl-carrier-protein] synthase III: HPAG1_0196.

[Further reactions]
Acyl-[acyl-carrier protein] + Malonyl-[acyl-carrier protein] => 3-Oxoacyl-[acyl-carrier protein]. Acyl-[acyl-carrier protein] + Malonyl-[acyl-carrier protein] <=> 3-Oxoacyl-[acyl-carrier protein] + CO2 + Acyl-carrier protein (R02768, EC 2.3.1.179). Catalysed by 3-oxoacyl-[acyl-carrier-protein] synthase II: HPAG1_0536.
3-Oxoacyl-[acyl-carrier protein] <=> (3R)-3-Hydroxyacyl-[acyl-carrier protein]. (3R)-3-Hydroxyacyl-[acyl-carrier protein] + NADP+ <=> 3-Oxoacyl-[acyl-carrier protein] + NADPH + H+ (R02767, EC 1.1.1.100). Catalysed by 3-oxoacyl-[acyl-carrier protein] reductase: HPAG1_0540.
(3R)-3-Hydroxyacyl-[acyl-carrier protein] <=> trans-2,3-Dehydroacyl-[acyl-carrier protein]. (3R)-3-Hydroxyacyl-[acyl-carrier protein] <=> trans-2,3-Dehydroacyl-[acyl-carrier protein] + H2O (R10208, EC 4.2.1.59). Catalysed by 3-hydroxyacyl-[acyl-carrier-protein] dehydratase: HPAG1_1322.
trans-2,3-Dehydroacyl-[acyl-carrier protein] <=> Acyl-[acyl-carrier protein]. Acyl-[acyl-carrier protein] + NAD+ <=> trans-2,3-Dehydroacyl-[acyl-carrier protein] + NADH + H+ (R01403, EC 1.3.1.9). Catalysed by enoyl-[acyl-carrier protein] reductase I: HPAG1_0189.
trans-2,3-Dehydroacyl-[acyl-carrier protein] <=> Acyl-[acyl-carrier protein]. Acyl-[acyl-carrier protein] + NADP+ <=> trans-2,3-Dehydroacyl-[acyl-carrier protein] + NADPH + H+ (R01404, EC 1.3.1.10). Catalysed by enoyl-[acyl-carrier protein] reductase I: HPAG1_0189.
Hexadecanoyl-[acp] + Malonyl-[acyl-carrier protein] => 3-Oxostearoyl-[acp]. Hexadecanoyl-[acp] + Malonyl-[acyl-carrier protein] <=> 3-Oxostearoyl-[acp] + Acyl-carrier protein + CO2 (R07762, EC 2.3.1.179). Catalysed by 3-oxoacyl-[acyl-carrier-protein] synthase II: HPAG1_0536.
3-Oxostearoyl-[acp] <=> (3R)-3-Hydroxyoctadecanoyl-[acyl-carrier protein]. 3-Oxostearoyl-[acp] + NADPH + H+ <=> (3R)-3-Hydroxyoctadecanoyl-[acyl-carrier protein] + NADP+ (R07763, EC 1.1.1.100). Catalysed by 3-oxoacyl-[acyl-carrier protein] reductase: HPAG1_0540.
(3R)-3-Hydroxyoctadecanoyl-[acyl-carrier protein] <=> (2E)-Octadecenoyl-[acp]. (3R)-3-Hydroxyoctadecanoyl-[acyl-carrier protein] <=> (2E)-Octadecenoyl-[acp] + H2O (R07764, EC 2.3.1.-, 4.2.1.-). Catalysed by 3-hydroxyacyl-[acyl-carrier-protein] dehydratase: HPAG1_1322.
(2E)-Octadecenoyl-[acp] <=> Octadecanoyl-[acyl-carrier protein]. (2E)-Octadecenoyl-[acp] + NADH + H+ <=> Octadecanoyl-[acyl-carrier protein] + NAD+ (R07765, EC 1.3.1.9). Catalysed by enoyl-[acyl-carrier protein] reductase I: HPAG1_0189.

[Other genes on the map]
HPAG1_0538: acyl carrier protein [K02078]

[Modules complete in this genome]
Fatty acid biosynthesis, initiation (M00082)
Fatty acid biosynthesis, elongation (M00083)
